Model Exported from COBRA Toolbox (emilpaulitz/PCM): Shikimate Pathway
Organism: an organism or community that the file does not name
7 reactions and 8 genes.

1. 5-O-(1-Carboxyvinyl)-3-phosphoshikimate phosphate-lyase (chorismate-forming) (R01714), EC 4.2.3.5
   5-Enolpyruvyl-shikimate-3-phosphate -> Orthophosphate + Chorismate  (chloroplast)
   Genes: ATYo_0_1G44970

2. Phosphoenolpyruvate:D-erythrose-4-phosphate C-(1-carboxyvinyl)transferase (phosphate hydrolysing, 2-carboxy-2-oxoethyl-forming) (R01826), EC 2.5.1.54
   H2O, water + Phosphoenolpyruvate + Erythrose 4-phosphate <-> Orthophosphate + 3-Deoxy-D-arabino-heptulosonate-7-phosphate  (chloroplast)
   Genes: ATYo_0_1G31010 or ATYo_0_4G40930 or ATYo_0_4G47360

3. 2-Dehydro-3-deoxy-D-arabino-heptonate 7-phosphate phosphate-lyase (cyclyzing) (R03083), EC 4.2.3.4
   3-Deoxy-D-arabino-heptulosonate-7-phosphate -> Orthophosphate + 3-Dehydroquinate  (chloroplast)
   Genes: ATYo_0_5G64740

4. 3-dehydroquinate hydro-lyase (R03084), EC 4.2.1.10
   3-Dehydroquinate <-> H2O, water + 3-Dehydroshikimate  (chloroplast)
   Genes: ATYo_0_3G15620

5. shikimate:NADP+ 3-oxidoreductase (R02413), EC 1.1.1.25, 1.1.1.282
   NADPH + H+, proton + 3-Dehydroshikimate -> NADP+ + Shikimate  (chloroplast)
   Genes: ATYo_0_3G15620

6. SA kinase (SAK_h), EC 2.7.1.71
   Adenosine 5-triphosphate + Shikimate -> Adenosine 5-diphosphate + H+, proton + Shikimate 3-phosphate  (chloroplast)

7. phosphoenolpyruvate:3-phosphoshikimate 5-O-(1-carboxyvinyl)-transferase (R03460), EC 2.5.1.19
   Phosphoenolpyruvate + Shikimate 3-phosphate <-> Orthophosphate + 5-Enolpyruvyl-shikimate-3-phosphate  (chloroplast)
   Genes: ATYo_0_1G44980 or ATYo_0_2G43740

Genes: ATYo_0_1G44970, ATYo_0_1G31010, ATYo_0_4G40930, ATYo_0_4G47360, ATYo_0_3G15620, ATYo_0_5G64740, ATYo_0_1G44980, ATYo_0_2G43740